One subsystem of KBase model GCF_000816845.1, a genome-scale metabolic model of Rhizobium gallicum bv. gallicum R602sp: 104 reactions and 24 genes.
The model file names no subsystems; reactions are grouped by the subsystem or pathway that their identifiers have in BiGG, VMH, KEGG or MetaCyc, so a group may be only a fragment of its pathway.

reaction | equation | compartment | EC | gene rule | PMID
Lysophospholipase L1 (2-acylglycerophosphoethanolamine, n-C16:1) (periplasm) | H2O + 1-Acyl-sn-glycero-3-phosphoethanolamine hexadec-9-enoyl ⇌ H+ + Glycerophosphoethanolamine + hexadecenoate | cytosol | 3.1.1.5 | RGR602_RS12480 or RGR602_RS17250 | -
Lysophospholipase L2 (2-acylglycerophosphoethanolamine, n-C12:0) | H2O + 2-Acyl-sn-glycero-3-phosphoethanolamine dodecanoyl ⇌ H+ + Glycerophosphoethanolamine + ddca | cytosol | 3.1.1.5 | RGR602_RS12480 or RGR602_RS17250 | -
Lysophospholipase L1 (2-acylglycerophosphoethanolamine, n-C18:1) (periplasm) | H2O + L-2-Lysophosphatidylethanolamine ⇌ H+ + Glycerophosphoethanolamine + octadecenoate | cytosol | 3.1.1.5 | RGR602_RS12480 or RGR602_RS17250 | -
Lysophospholipase L2 (2-acylglycerophosphoethanolamine, n-C16:0) | H2O + 2-Acyl-sn-glycero-3-phosphoethanolamine (n-C16:0) ⇌ H+ + Palmitate + Glycerophosphoethanolamine | cytosol | 3.1.1.5 | RGR602_RS12480 or RGR602_RS17250 | -
Lysophospholipase L1 (2-acylglycerophosphotidate, n-C16:0) (periplasm) | H2O + 1-hexadecanoyl-sn-glycerol 3-phosphate ⇌ 2 H+ + Glycerol-3-phosphate + Palmitate | cytosol | 3.1.1.5 | RGR602_RS12480 or RGR602_RS17250 | -
Lysophospholipase L2 (2-acylglycerophosphotidate, n-C12:0) | H2O + 2-dodecanoyl-sn-glycerol 3-phosphate ⇌ 2 H+ + Glycerol-3-phosphate + ddca | cytosol | 3.1.1.5 | RGR602_RS12480 or RGR602_RS17250 | -
Lysophospholipase L1 (2-acylglycerophosphotidate, n-C12:0) (periplasm) | H2O + 1-dodecanoyl-sn-glycerol 3-phosphate ⇌ H+ + Glycerol-3-phosphate + ddca | cytosol | 3.1.1.5 | RGR602_RS12480 or RGR602_RS17250 | -
Lysophospholipase L2 (2-acylglycerophosphotidate, n-C18:1) | H2O + 2-octadec-11-enoyl-sn-glycerol 3-phosphate ⇌ 2 H+ + Glycerol-3-phosphate + octadecenoate | cytosol | 3.1.1.5 | RGR602_RS12480 or RGR602_RS17250 | -
Lysophospholipase L1 (2-acylglycerophosphotidate, n-C18:1) (periplasm) | H2O + 1-octadec-11-enoyl-sn-glycerol 3-phosphate ⇌ 2 H+ + Glycerol-3-phosphate + octadecenoate | cytosol | 3.1.1.5 | RGR602_RS12480 or RGR602_RS17250 | -
sn-Glycerol-3-phosphate:NADP+ 2-oxidoreductase | NADP + Glycerol-3-phosphate ⇌ NADPH + H+ + Glycerone-phosphate | cytosol | 1.1.1.94 | RGR602_RS18965 | -
sn-Glycerol-3-phosphate:NAD+ 2-oxidoreductase | NAD + Glycerol-3-phosphate ⇌ NADH + H+ + Glycerone-phosphate | cytosol | 1.1.1.8, 1.1.1.94 | RGR602_RS18965 | -
sn-Glycerol-3-phosphate:(acceptor) 2-oxidoreductase | FAD + H+ + Glycerol-3-phosphate ⇌ Glycerone-phosphate + FADH2 | cytosol | 1.1.5.3, 1.1.99.5 | RGR602_RS18025 | -
glycerol-3-phosphate acyltransferase (C18:0) | H+ + Glycerol-3-phosphate + Octadecanoyl-ACP → ACP + 1-octadecanoyl-sn-glycerol 3-phosphate | cytosol | 2.3.1.15 | RGR602_RS07460 and RGR602_RS06960 | -
Lysophospholipase L1 (2-acylglycerophosphotidate, n-C18:0) (periplasm) | H2O + 1-octadecanoyl-sn-glycerol 3-phosphate ⇌ H+ + Glycerol-3-phosphate + ocdca | cytosol | 3.1.1.5 | RGR602_RS12480 or RGR602_RS17250 | -
Phosphatidylglycerol synthase (n-C16:0) | Glycerol-3-phosphate + CDP-1,2-dihexadecanoylglycerol ⇌ CMP + Phosphatidylglycerophosphate dihexadecanoyl | cytosol | 2.7.8.5 | RGR602_RS06740 and RGR602_RS34625 | -
phosphatidylglycerol phosphate phosphatase (n-C16:0) | H2O + Phosphatidylglycerophosphate dihexadecanoyl → Phosphate + H+ + Phosphatidylglycerol dihexadecanoyl | cytosol | 3.1.3.27 | RGR602_RS19950 | -
Phosphatidylglycerol synthase (n-C18:1) | Glycerol-3-phosphate + CDP-1,2-dioctadec-11-enoylglycerol ⇌ CMP + Phosphatidylglycerophosphate dioctadec-11-enoyl | cytosol | 2.7.8.5 | RGR602_RS06740 and RGR602_RS34625 | -
phosphatidylglycerol phosphate phosphatase (n-C18:1) | H2O + Phosphatidylglycerophosphate dioctadec-11-enoyl → Phosphate + H+ + Phosphatidylglycerol dioctadec-11-enoyl | cytosol | 3.1.3.27 | RGR602_RS19950 | -
Lysophospholipase L2 (2-acylglycerophosphotidate, n-C18:0) | H2O + 2-octadecanoyl-sn-glycerol 3-phosphate ⇌ 2 H+ + Glycerol-3-phosphate + ocdca | cytosol | 3.1.1.5 | RGR602_RS12480 or RGR602_RS17250 | -
Lysophospholipase L2 (2-acylglycerophosphotidate, n-C16:1) | H2O + 2-hexadec-9-enoyl-sn-glycerol 3-phosphate ⇌ 2 H+ + Glycerol-3-phosphate + hexadecenoate | cytosol | 3.1.1.5 | RGR602_RS12480 or RGR602_RS17250 | -
glycerol-3-phosphate acyltransferase (C12:0) | Glycerol-3-phosphate + Dodecanoyl-ACP → ACP + 1-dodecanoyl-sn-glycerol 3-phosphate | cytosol | 2.3.1.15 | RGR602_RS07460 and RGR602_RS06960 | -
1-tetradecanoyl-sn-glycerol 3-phosphate O-acyltransferase (n-C12:0) | H+ + Dodecanoyl-ACP + 1-dodecanoyl-sn-glycerol 3-phosphate → ACP + 1,2-didodecanoyl-sn-glycerol 3-phosphate | cytosol | 2.3.1.51 | RGR602_RS34640 and RGR602_RS02010 and RGR602_RS18500 | -
CDP-diacylglycerol synthetase (n-C12:0) | CTP + 1,2-didodecanoyl-sn-glycerol 3-phosphate ⇌ PPi + H+ + CDP-1,2-didodecanoylglycerol | cytosol | 2.7.7.41 | RGR602_RS08935 and RGR602_RS34635 | -
Phosphatidylserine syntase (n-C12:0) | L-Serine + CDP-1,2-didodecanoylglycerol → CMP + 2 H+ + phosphatidylserine didodecanoyl | cytosol | 2.7.8.8 | RGR602_RS06470 | -
Phosphatidylserine decarboxylase (n-C12:0) | 2 H+ + phosphatidylserine didodecanoyl ⇌ CO2 + phosphatidylethanolamine didodecanoyl | cytosol | 4.1.1.65 | RGR602_RS06475 | -
Phosphatidylglycerol synthase (n-C12:0) | Glycerol-3-phosphate + CDP-1,2-didodecanoylglycerol ⇌ CMP + Phosphatidylglycerophosphate didodecanoyl | cytosol | 2.7.8.5 | RGR602_RS06740 and RGR602_RS34625 | -
phosphatidylglycerol phosphate phosphatase (n-C14:0) | H2O + Phosphatidylglycerophosphate didodecanoyl → Phosphate + H+ + Phosphatidylglycerol didodecanoyl | cytosol | 3.1.3.27 | RGR602_RS19950 | -
diacylglycerol kinase (n-C12:0) | ATP + 1,2-Diacyl-sn-glycerol didodecanoyl ⇌ ADP + 1,2-didodecanoyl-sn-glycerol 3-phosphate | cytosol | 2.7.1.107 | RGR602_RS10800 | -
Phosphatidylglycerol synthase (n-C18:0) | Glycerol-3-phosphate + CDP-1,2-dioctadecanoylglycerol ⇌ CMP + Phosphatidylglycerophosphate dioctadecanoyl | cytosol | 2.7.8.5 | RGR602_RS06740 and RGR602_RS34625 | -
phosphatidylglycerol phosphate phosphatase (n-C18:0) | H2O + Phosphatidylglycerophosphate dioctadecanoyl → Phosphate + H+ + Phosphatidylglycerol dioctadecanoyl | cytosol | 3.1.3.27 | RGR602_RS19950 | -
Lysophospholipase L2 (2-acylglycerophosphotidate, n-C16:0) | H2O + 2-hexadecanoyl-sn-glycerol 3-phosphate ⇌ 2 H+ + Glycerol-3-phosphate + Palmitate | cytosol | 3.1.1.5 | RGR602_RS12480 or RGR602_RS17250 | -
glycerol-3-phosphate acyltransferase (C14:0) | Glycerol-3-phosphate + Myristoyl-ACP → ACP + 1-tetradecanoyl-sn-glycerol 3-phosphate | cytosol | 2.3.1.15 | RGR602_RS07460 and RGR602_RS06960 | -
1-tetradecanoyl-sn-glycerol 3-phosphate O-acyltransferase (n-C14:0) | H+ + Myristoyl-ACP + 1-tetradecanoyl-sn-glycerol 3-phosphate → ACP + 1,2-ditetradecanoyl-sn-glycerol 3-phosphate | cytosol | 2.3.1.51 | RGR602_RS34640 and RGR602_RS02010 and RGR602_RS18500 | -
CDP-diacylglycerol synthetase (n-C14:0) | CTP + 1,2-ditetradecanoyl-sn-glycerol 3-phosphate ⇌ PPi + H+ + CDP-1,2-ditetradecanoylglycerol | cytosol | 2.7.7.41 | RGR602_RS34635 and RGR602_RS08935 | -
Phosphatidylserine syntase (n-C14:0) | L-Serine + CDP-1,2-ditetradecanoylglycerol → CMP + 2 H+ + phosphatidylserine ditetradecanoyl | cytosol | 2.7.8.8 | RGR602_RS06470 | -
Phosphatidylserine decarboxylase (n-C14:0) | 2 H+ + phosphatidylserine ditetradecanoyl ⇌ CO2 + phosphatidylethanolamine ditetradecanoyl | cytosol | 4.1.1.65 | RGR602_RS06475 | -
Phosphatidylglycerol synthase (n-C14:0) | Glycerol-3-phosphate + CDP-1,2-ditetradecanoylglycerol ⇌ CMP + Phosphatidylglycerophosphate ditetradecanoyl | cytosol | 2.7.8.5 | RGR602_RS06740 and RGR602_RS34625 | -
phosphatidylglycerol phosphate phosphatase (n-C14:0) | H2O + Phosphatidylglycerophosphate ditetradecanoyl → Phosphate + H+ + Phosphatidylglycerol ditetradecanoyl | cytosol | 3.1.3.27 | RGR602_RS19950 | -
diacylglycerol kinase (n-C14:0) | ATP + 1,2-Diacyl-sn-glycerol ditetradecanoyl ⇌ ADP + 1,2-ditetradecanoyl-sn-glycerol 3-phosphate | cytosol | 2.7.1.107 | RGR602_RS10800 | -
Lysophospholipase L1 (2-acylglycerophosphotidate, n-C14:0) (periplasm) | H2O + 1-tetradecanoyl-sn-glycerol 3-phosphate ⇌ H+ + Glycerol-3-phosphate + Myristic acid | cytosol | 3.1.1.5 | RGR602_RS12480 or RGR602_RS17250 | -
glycerol-3-phosphate acyltransferase (C18:1) | 2 H+ + Glycerol-3-phosphate + Octadecenoyl-ACP → ACP + 1-octadec-11-enoyl-sn-glycerol 3-phosphate | cytosol | 2.3.1.15 | RGR602_RS07460 and RGR602_RS06960 | -
1-octadec-7-enoyl-sn-glycerol 3-phosphate O-acyltransferase (n-C18:1) | H+ + Octadecenoyl-ACP + 1-octadec-11-enoyl-sn-glycerol 3-phosphate → ACP + 1,2-dioctadec-11-enoyl-sn-glycerol 3-phosphate | cytosol | 2.3.1.51 | RGR602_RS34640 and RGR602_RS02010 and RGR602_RS18500 | -
diacylglycerol kinase (n-C18:1) | ATP + 1,2-Diacyl-sn-glycerol dioctadec-11-enoyl ⇌ ADP + 1,2-dioctadec-11-enoyl-sn-glycerol 3-phosphate | cytosol | 2.7.1.107 | RGR602_RS10800 | -
CDP-diacylglycerol synthetase (n-C18:1) | CTP + 1,2-dioctadec-11-enoyl-sn-glycerol 3-phosphate ⇌ PPi + H+ + CDP-1,2-dioctadec-11-enoylglycerol | cytosol | 2.7.7.41 | RGR602_RS34635 and RGR602_RS08935 | -
Phosphatidylserine syntase (n-C18:1) | L-Serine + CDP-1,2-dioctadec-11-enoylglycerol → CMP + 2 H+ + phosphatidylserine dioctadec-11-enoyl | cytosol | 2.7.8.8 | RGR602_RS06470 | -
Phosphatidylserine decarboxylase (n-C18:1) | 2 H+ + phosphatidylserine dioctadec-11-enoyl ⇌ CO2 + phosphatidylethanolamine dioctadec-11-enoyl | cytosol | 4.1.1.65 | RGR602_RS06475 | -
Phosphatidylglycerol synthase (n-C14:1) | Glycerol-3-phosphate + CDP-1,2-ditetradec-7-enoylglycerol ⇌ CMP + Phosphatidylglycerophosphate ditetradec-7-enoyl | cytosol | 2.7.8.5 | RGR602_RS06740 and RGR602_RS34625 | -
phosphatidylglycerol phosphate phosphatase (n-C14:1) | H2O + Phosphatidylglycerophosphate ditetradec-7-enoyl → Phosphate + H+ + Phosphatidylglycerol ditetradec-7-enoyl | cytosol | 3.1.3.27 | RGR602_RS19950 | -
Lysophospholipase L2 (2-acylglycerophosphotidate, n-C14:0) | H2O + 2-tetradecanoyl-sn-glycerol 3-phosphate ⇌ 2 H+ + Glycerol-3-phosphate + Myristic acid | cytosol | 3.1.1.5 | RGR602_RS12480 or RGR602_RS17250 | -
glycerol-3-phosphate acyltransferase (C14:1) | 2 H+ + Glycerol-3-phosphate + Tetradecenoyl-ACP → ACP + 1-tetradec-7-enoyl-sn-glycerol 3-phosphate | cytosol | 2.3.1.15 | RGR602_RS07460 and RGR602_RS06960 | -
Lysophospholipase L1 (2-acylglycerophosphotidate, n-C14:1) (periplasm) | H2O + 1-tetradec-7-enoyl-sn-glycerol 3-phosphate → 2 H+ + Glycerol-3-phosphate + tetradecenoate | cytosol | 3.1.1.5 | RGR602_RS12480 or RGR602_RS17250 | -
glycerol-3-phosphate acyltransferase (C16:1) | 2 H+ + Glycerol-3-phosphate + Hexadecenoyl-ACP → ACP + 1-hexadec-9-enoyl-sn-glycerol 3-phosphate | cytosol | 2.3.1.15 | RGR602_RS07460 and RGR602_RS06960 | -
1-hexadec-7-enoyl-sn-glycerol 3-phosphate O-acyltransferase (n-C16:1) | H+ + Hexadecenoyl-ACP + 1-hexadec-9-enoyl-sn-glycerol 3-phosphate → ACP + 1,2-dihexadec-9-enoyl-sn-glycerol 3-phosphate | cytosol | 2.3.1.51 | RGR602_RS34640 and RGR602_RS02010 and RGR602_RS18500 | -
CDP-diacylglycerol synthetase (n-C16:1) | CTP + 1,2-dihexadec-9-enoyl-sn-glycerol 3-phosphate ⇌ PPi + H+ + CDP-1,2-dihexadec-9-enoylglycerol | cytosol | 2.7.7.41 | RGR602_RS08935 and RGR602_RS34635 | -
Phosphatidylserine syntase (n-C16:1) | L-Serine + CDP-1,2-dihexadec-9-enoylglycerol → CMP + 2 H+ + phosphatidylserine dihexadec-9-enoyl | cytosol | 2.7.8.8 | RGR602_RS06470 | -
Phosphatidylserine decarboxylase (n-C16:1) | 2 H+ + phosphatidylserine dihexadec-9-enoyl ⇌ CO2 + phosphatidylethanolamine dihexadec-9enoyl | cytosol | 4.1.1.65 | RGR602_RS06475 | -
Phosphatidylglycerol synthase (n-C16:1) | Glycerol-3-phosphate + CDP-1,2-dihexadec-9-enoylglycerol ⇌ CMP + Phosphatidylglycerophosphate dihexadec-9-enoyl | cytosol | 2.7.8.5 | RGR602_RS06740 and RGR602_RS34625 | -
phosphatidylglycerol phosphate phosphatase (n-C16:1) | H2O + Phosphatidylglycerophosphate dihexadec-9-enoyl → Phosphate + H+ + Phosphatidylglycerol dihexadec-9-enoyl | cytosol | 3.1.3.27 | RGR602_RS19950 | -
diacylglycerol kinase (n-C16:1) | ATP + 1,2-Diacyl-sn-glycerol dihexadec-9-enoyl ⇌ ADP + 1,2-dihexadec-9-enoyl-sn-glycerol 3-phosphate | cytosol | 2.7.1.107 | RGR602_RS10800 | -
Lysophospholipase L1 (2-acylglycerophosphotidate, n-C16:1) (periplasm) | H2O + 1-hexadec-9-enoyl-sn-glycerol 3-phosphate ⇌ 2 H+ + Glycerol-3-phosphate + hexadecenoate | cytosol | 3.1.1.5 | RGR602_RS12480 or RGR602_RS17250 | -
glycerol-3-phosphate acyltransferase (C16:0) | 2 H+ + Glycerol-3-phosphate + Palmitoyl-ACP → ACP + 1-hexadecanoyl-sn-glycerol 3-phosphate | cytosol | 2.3.1.15 | RGR602_RS07460 and RGR602_RS06960 | -
1-hexadecanoyl-sn-glycerol 3-phosphate O-acyltransferase (n-C16:0) | H+ + Palmitoyl-ACP + 1-hexadecanoyl-sn-glycerol 3-phosphate → ACP + 1,2-dihexadecanoyl-sn-glycerol 3-phosphate | cytosol | 2.3.1.51 | RGR602_RS34640 and RGR602_RS02010 and RGR602_RS18500 | -
diacylglycerol kinase (n-C16:0) | ATP + 1,2-Diacyl-sn-glycerol dihexadecanoyl ⇌ ADP + 1,2-dihexadecanoyl-sn-glycerol 3-phosphate | cytosol | 2.7.1.107 | RGR602_RS10800 | -
CDP-diacylglycerol synthetase (n-C16:0) | CTP + 1,2-dihexadecanoyl-sn-glycerol 3-phosphate ⇌ PPi + H+ + CDP-1,2-dihexadecanoylglycerol | cytosol | 2.7.7.41 | RGR602_RS08935 and RGR602_RS34635 | -
Phosphatidylserine syntase (n-C16:0) | L-Serine + CDP-1,2-dihexadecanoylglycerol → CMP + 2 H+ + phosphatidylserine dihexadecanoyl | cytosol | 2.7.8.8 | RGR602_RS06470 | -
Phosphatidylserine decarboxylase (n-C16:0) | 2 H+ + phosphatidylserine dihexadecanoyl ⇌ CO2 + phosphatidylethanolamine dihexadecanoyl | cytosol | 4.1.1.65 | RGR602_RS06475 | -
Lysophospholipase L1 (2-acylglycerophosphoglycerol, n-C16:1) (periplasm) | H2O + 1-Acyl-sn-glycero-3-phosphoglycerol hexadec-9-enoyl ⇌ H+ + Glycerophosphoglycerol + hexadecenoate | cytosol | 3.1.1.5 | RGR602_RS12480 or RGR602_RS17250 | -
Glycerophosphodiester phosphodiesterase (Glycerophosphoglycerol) | H2O + Glycerophosphoglycerol → H+ + Glycerol-3-phosphate + Glycerol | cytosol | 3.1.4.46 | RGR602_RS05365 and RGR602_RS28985 and RGR602_RS06815 and RGR602_RS30975 and RGR602_RS29420 and RGR602_RS08885 and RGR602_RS22135 | -
Lysophospholipase L2 (2-acylglycerophosphoglycerol, n-C12:0) | H2O + 2-Acyl-sn-glycero-3-phosphoglycerol dodecanoyl ⇌ H+ + ddca + Glycerophosphoglycerol | cytosol | 3.1.1.5 | RGR602_RS12480 or RGR602_RS17250 | -
Lysophospholipase L1 (2-acylglycerophosphoethanolamine, n-C12:0) (periplasm) | H2O + 1-Acyl-sn-glycero-3-phosphoethanolamine dodecanoyl ⇌ H+ + Glycerophosphoethanolamine + ddca | cytosol | 3.1.1.5 | RGR602_RS12480 or RGR602_RS17250 | -
Lysophospholipase L2 (2-acylglycerophosphoethanolamine, n-C18:1) | H2O + 2-Acyl-sn-glycero-3-phosphoethanolamine octadec-11-enoyl ⇌ H+ + Glycerophosphoethanolamine + octadecenoate | cytosol | 3.1.1.5 | RGR602_RS12480 or RGR602_RS17250 | -
Lysophospholipase L2 (2-acylglycerophosphoethanolamine, n-C14:0) | H2O + 2-Acyl-sn-glycero-3-phosphoethanolamine tetradecanoyl ⇌ H+ + Glycerophosphoethanolamine + Myristic acid | cytosol | 3.1.1.5 | RGR602_RS12480 or RGR602_RS17250 | -
Lysophospholipase L2 (2-acylglycerophosphoethanolamine, n-C18:0) | H2O + 2-Acyl-sn-glycero-3-phosphoethanolamine (n-C18:0) ⇌ H+ + Glycerophosphoethanolamine + ocdca | cytosol | 3.1.1.5 | RGR602_RS12480 or RGR602_RS17250 | -
Lysophospholipase L1 (2-acylglycerophosphoethanolamine, n-C14:0) (periplasm) | H2O + 1-Acyl-sn-glycero-3-phosphoethanolamine tetradecanoyl ⇌ H+ + Glycerophosphoethanolamine + Myristic acid | cytosol | 3.1.1.5 | RGR602_RS12480 or RGR602_RS17250 | -
sn-Glycero-3-phosphoethanolamine glycerophosphohydrolase | H2O + Glycerophosphoethanolamine → H+ + Glycerol-3-phosphate + Aminoethanol | cytosol | 3.1.4.2, 3.1.4.46 | RGR602_RS05365 and RGR602_RS28985 and RGR602_RS06815 and RGR602_RS30975 and RGR602_RS29420 and RGR602_RS08885 and RGR602_RS22135 | -
Lysophospholipase L1 (2-acylglycerophosphoethanolamine, n-C16:0) (periplasm) | H2O + 1-Acyl-sn-glycero-3-phosphoethanolamine hexadecanoyl ⇌ H+ + Palmitate + Glycerophosphoethanolamine | cytosol | 3.1.1.5 | RGR602_RS12480 or RGR602_RS17250 | -
Lysophospholipase L1 (2-acylglycerophosphoglycerol, n-C16:0) (periplasm) | H2O + 1-Acyl-sn-glycero-3-phosphoglycerol hexadecanoyl ⇌ H+ + Palmitate + Glycerophosphoglycerol | cytosol | 3.1.1.5 | RGR602_RS12480 or RGR602_RS17250 | -
Lysophospholipase L2 (2-acylglycerophosphoglycerol, n-C16:0) | H2O + 2-Acyl-sn-glycero-3-phosphoglycerol hexadecanoyl ⇌ H+ + Palmitate + Glycerophosphoglycerol | cytosol | 3.1.1.5 | RGR602_RS12480 or RGR602_RS17250 | -
Lysophospholipase L1 (2-acylglycerophosphoglycerol, n-C18:0) (periplasm) | H2O + 1-Acyl-sn-glycero-3-phosphoglycerol octadecanoyl ⇌ H+ + ocdca + Glycerophosphoglycerol | cytosol | 3.1.1.5 | RGR602_RS12480 or RGR602_RS17250 | -
Lysophospholipase L2 (2-acylglycerophosphoglycerol, n-C18:0) | H2O + 2-Acyl-sn-glycero-3-phosphoglycerol octadecanoyl ⇌ H+ + ocdca + Glycerophosphoglycerol | cytosol | 3.1.1.5 | RGR602_RS12480 or RGR602_RS17250 | -
Lysophospholipase L1 (2-acylglycerophosphoglycerol, n-C14:1) (periplasm) | H2O + 1-Acyl-sn-glycero-3-phosphoglycerol tetradec-7-enoyl ⇌ H+ + Glycerophosphoglycerol + tetradecenoate | cytosol | 3.1.1.5 | RGR602_RS12480 or RGR602_RS17250 | -
Lysophospholipase L2 (2-acylglycerophosphoglycerol, n-C14:0) | H2O + 2-Acyl-sn-glycero-3-phosphoglycerol tetradecanoyl ⇌ H+ + Glycerophosphoglycerol + Myristic acid | cytosol | 3.1.1.5 | RGR602_RS12480 or RGR602_RS17250 | -
Lysophospholipase L2 (2-acylglycerophosphoglycerol, n-C18:1) | H2O + 2-Acyl-sn-glycero-3-phosphoglycerol octadec-11-enoyl ⇌ H+ + Glycerophosphoglycerol + octadecenoate | cytosol | 3.1.1.5 | RGR602_RS12480 or RGR602_RS17250 | -
Lysophospholipase L1 (2-acylglycerophosphoglycerol, n-C12:0) (periplasm) | H2O + 1-Acyl-sn-glycero-3-phosphoglycerol dodecanoyl ⇌ H+ + ddca + Glycerophosphoglycerol | cytosol | 3.1.1.5 | RGR602_RS12480 or RGR602_RS17250 | -
Lysophospholipase L1 (2-acylglycerophosphoglycerol, n-C14:0) (periplasm) | H2O + 1-Acyl-sn-glycero-3-phosphoglycerol tetradecanoyl ⇌ H+ + Glycerophosphoglycerol + Myristic acid | cytosol | 3.1.1.5 | RGR602_RS12480 or RGR602_RS17250 | -
Lysophospholipase L1 (2-acylglycerophosphoglycerol, n-C18:1) (periplasm) | H2O + 1-Acyl-sn-glycero-3-phosphoglycerol octadec-11-enoyl ⇌ H+ + Glycerophosphoglycerol + octadecenoate | cytosol | 3.1.1.5 | RGR602_RS12480 or RGR602_RS17250 | -
Lysophospholipase L2 (2-acylglycerophosphoglycerol, n-C16:1) | H2O + 2-Acyl-sn-glycero-3-phosphoglycerol hexadec-9-enoyl ⇌ H+ + Glycerophosphoglycerol + hexadecenoate | cytosol | 3.1.1.5 | RGR602_RS12480 or RGR602_RS17250 | -
Lysophospholipase L2 (2-acylglycerophosphoethanolamine, n-C16:1) | H2O + 2-Acyl-sn-glycero-3-phosphoethanolamine hexadec-9-enoyl ⇌ H+ + Glycerophosphoethanolamine + hexadecenoate | cytosol | 3.1.1.5 | RGR602_RS12480 or RGR602_RS17250 | -
Lysophospholipase L1 (2-acylglycerophosphoethanolamine, n-C14:1) (periplasm) | H2O + 1-Acyl-sn-glycero-3-phosphoethanolamine tetradec-7-enoyl ⇌ H+ + Glycerophosphoethanolamine + tetradecenoate | cytosol | 3.1.1.5 | RGR602_RS12480 or RGR602_RS17250 | -
1-tetradec-7-enoyl-sn-glycerol 3-phosphate O-acyltransferase (n-C14:1) | H+ + Tetradecenoyl-ACP + 1-tetradec-7-enoyl-sn-glycerol 3-phosphate → ACP + 1,2-ditetradec-7-enoyl-sn-glycerol 3-phosphate | cytosol | 2.3.1.51 | RGR602_RS34640 and RGR602_RS02010 and RGR602_RS18500 | -
diacylglycerol kinase (n-C14:1) | ATP + 1,2-Diacyl-sn-glycerol ditetradec-7-enoyl ⇌ ADP + 1,2-ditetradec-7-enoyl-sn-glycerol 3-phosphate | cytosol | 2.7.1.107 | RGR602_RS10800 | -
CDP-diacylglycerol synthetase (n-C14:1) | CTP + 1,2-ditetradec-7-enoyl-sn-glycerol 3-phosphate ⇌ PPi + H+ + CDP-1,2-ditetradec-7-enoylglycerol | cytosol | 2.7.7.41 | RGR602_RS08935 and RGR602_RS34635 | -
Phosphatidylserine syntase (n-C14:1) | L-Serine + CDP-1,2-ditetradec-7-enoylglycerol → CMP + 2 H+ + phosphatidylserine ditetradec-7-enoyl | cytosol | 2.7.8.8 | RGR602_RS06470 | -
Phosphatidylserine decarboxylase (n-C14:1) | 2 H+ + phosphatidylserine ditetradec-7-enoyl ⇌ CO2 + phosphatidylethanolamine ditetradec-7-enoyl | cytosol | 4.1.1.65 | RGR602_RS06475 | -
1-octadecanoyl-sn-glycerol 3-phosphate O-acyltransferase (n-C18:0) | 2 H+ + Octadecanoyl-ACP + 1-octadecanoyl-sn-glycerol 3-phosphate → ACP + 1,2-dioctadecanoyl-sn-glycerol 3-phosphate | cytosol | 2.3.1.51 | RGR602_RS34640 and RGR602_RS02010 and RGR602_RS18500 | -
CDP-diacylglycerol synthetase (n-C18:0) | CTP + 1,2-dioctadecanoyl-sn-glycerol 3-phosphate ⇌ PPi + H+ + CDP-1,2-dioctadecanoylglycerol | cytosol | 2.7.7.41 | RGR602_RS34635 and RGR602_RS08935 | -
Phosphatidylserine syntase (n-C18:0) | L-Serine + CDP-1,2-dioctadecanoylglycerol → CMP + 2 H+ + phosphatidylserine dioctadecanoyl | cytosol | 2.7.8.8 | RGR602_RS06470 | -
Phosphatidylserine decarboxylase (n-C18:0) | 2 H+ + phosphatidylserine dioctadecanoyl ⇌ CO2 + phosphatidylethanolamine dioctadecanoyl | cytosol | 4.1.1.65 | RGR602_RS06475 | -
diacylglycerol kinase (n-C18:0) | ATP + 1,2-Diacyl-sn-glycerol dioctadecanoyl ⇌ ADP + 1,2-dioctadecanoyl-sn-glycerol 3-phosphate | cytosol | 2.7.1.107 | RGR602_RS10800 | -
sn-Glycero-3-phosphocholine glycerophosphohydrolase | H2O + Glycerophosphocholine → H+ + Glycerol-3-phosphate + Choline | cytosol | 3.1.4.2, 3.1.4.46 | RGR602_RS05365 and RGR602_RS06815 and RGR602_RS28985 and RGR602_RS30975 and RGR602_RS29420 and RGR602_RS08885 and RGR602_RS22135 | -
Lysophospholipase L2 (2-acylglycerophosphoglycerol, n-C14:1) | H2O + 2-Acyl-sn-glycero-3-phosphoglycerol tetradec-7-enoyl → H+ + Glycerophosphoglycerol + tetradecenoate | cytosol | 3.1.1.5 | RGR602_RS12480 or RGR602_RS17250 | -
Lysophospholipase L2 (2-acylglycerophosphoethanolamine, n-C14:1) | H2O + 2-Acyl-sn-glycero-3-phosphoethanolamine tetradec-7-enoyl → H+ + Glycerophosphoethanolamine + tetradecenoate | cytosol | 3.1.1.5 | RGR602_RS12480 or RGR602_RS17250 | -
Lysophospholipase L1 (2-acylglycerophosphoethanolamine, n-C18:0) (periplasm) | H2O + H+ + L-2-Lysophosphatidylethanolamine → Glycerophosphoethanolamine + ocdca | cytosol | 3.1.1.5 | RGR602_RS12480 or RGR602_RS17250 | -
Lysophospholipase L2 (2-acylglycerophosphotidate, n-C14:1) | H2O + 2-tetradec-7-enoyl-sn-glycerol 3-phosphate → 2 H+ + Glycerol-3-phosphate + tetradecenoate | cytosol | 3.1.1.5 | RGR602_RS12480 or RGR602_RS17250 | -

Genes: RGR602_RS12480, RGR602_RS17250, RGR602_RS34640, RGR602_RS02010, RGR602_RS18500, RGR602_RS10800, RGR602_RS08935, RGR602_RS34635, RGR602_RS06470, RGR602_RS05365, RGR602_RS28985, RGR602_RS06815, RGR602_RS30975, RGR602_RS29420, RGR602_RS08885, RGR602_RS22135, RGR602_RS06475, RGR602_RS19950, RGR602_RS18965, RGR602_RS07460, RGR602_RS06960, RGR602_RS06740, RGR602_RS34625, RGR602_RS18025

Subsystem: Glycerophospholipid metabolism